One subsystem of KBase model GCF_000092245.1, a genome-scale metabolic model of Arcobacter nitrofigilis DSM 7299: 18 reactions and 11 genes.
The model file names no subsystems; reactions are grouped by the subsystem or pathway that their identifiers have in BiGG, VMH, KEGG or MetaCyc, so a group may be only a fragment of its pathway.

1. phosphoenolpyruvate:D-arabinose-5-phosphate C-(1-carboxyvinyl)transferase (phosphate-hydrolysing, 2-carboxy-2-oxoethyl-forming), EC 2.5.1.55, 4.1.2.16
   H2O + Phosphoenolpyruvate + D-Arabinose5-phosphate → Phosphate + 3-Deoxy-D-manno-octulosonate8-phosphate  (cytosol)
   Genes: ARNIT_RS11400

2. 3-Deoxy-D-manno-octulosonate-8-phosphate 8-phosphohydrolase, EC 3.1.3.45
   H2O + 3-Deoxy-D-manno-octulosonate8-phosphate → Phosphate + KDO  (cytosol)
   Genes: ARNIT_RS09730

3. CTP:3-deoxy-D-manno-octulosonate cytidylyltransferase, EC 2.7.7.38
   CTP + KDO → PPi + H+ + CMP-KDO  (cytosol)
   Genes: ARNIT_RS08260

4. CMP-3-deoxy-D-manno-oct-2-ulosonate:(KDO)-lipid IVA 3-deoxy-D-manno-oct-2-ulosonate transferase, EC 2.4.99.13
   CMP-KDO + KDO-lipid IV(A) → CMP + H+ + kdo2-lipid iva  (cytosol)

5. Endotoxin Synthesis (lauroyl transferase), EC 2.3.1.-, 2.3.1.241
   kdo2-lipid iva + Dodecanoyl-ACP → Lauroyl-KDO2-lipid IV(A) + ACP  (cytosol)
   Genes: ARNIT_RS11190

6. Endotoxin Synthesis (myristoyl transferase), EC 2.3.1.-
   Lauroyl-KDO2-lipid IV(A) + Myristoyl-ACP → kdo2-lipid a + ACP  (cytosol)

7. CMP-3-deoxy-D-manno-oct-2-ulosonate:lipid IVA 3-deoxy-D-manno-oct-2-ulosonate transferase, EC 2.4.99.12
   CMP-KDO + Lipid IV(A) → CMP + H+ + KDO-lipid IV(A)  (cytosol)

8. (R)-3-Hydroxytetradecanoly-[acyl-carrier-protein]:UDP-N-acetyl-glucosamine 3-O-(3-hydroxytetradecanoyl)transferase, EC 2.3.1.129
   UDP-N-acetylglucosamine + H+ + HMA → UDP-3-O-(beta-hydroxymyristoyl)-N-acetylglucosamine + ACP  (cytosol)
   Genes: ARNIT_RS15115

9. UDP-3-O-[(3R)-3-hydroxymyristoyl]-N-acetylglucosamine amidohydrolase, EC 3.5.1.108
   H2O + UDP-3-O-(beta-hydroxymyristoyl)-N-acetylglucosamine ⇌ Acetate + UDP-3-O-(beta-hydroxymyristoyl)-D-glucosamine  (cytosol)
   Genes: ARNIT_RS02390

10. (3R)-3-hydroxymyristoyl-[acyl-carrier protein]:UDP-3-O-[(3R)-3-hydroxymyristoyl]-alpha-D-glucosamine N-acetyltransferase, EC 2.3.1.191
   UDP-3-O-(beta-hydroxymyristoyl)-D-glucosamine + HMA → UDP-2,3-bis(3-hydroxytetradecanoyl)glucosamine + ACP  (cytosol)
   Genes: ARNIT_RS08875

11. UDP-2,3-bis(3-hydroxytetradecanoyl)glucosamine:2,3-bis-(3-hydroxytetradecanoyl)-alpha-D-glucosaminyl-1-phosphate 2,3-bis(3-hydroxytetradecanoyl)-glucosaminyltransferase, EC 2.4.1.182
   UDP-2,3-bis(3-hydroxytetradecanoyl)glucosamine + Lipid X ⇌ UDP + Lipid A disaccharide  (cytosol)
   Genes: ARNIT_RS15105

12. ATP:2,3,2',3'-tetrakis(3-hydroxytetradecanoyl)-D-glucosaminyl-beta-D-1,6-glucosaminyl-alpha-phosphate 4-O'-phosphotransferase, EC 2.7.1.130
   ATP + Lipid A disaccharide ⇌ ADP + H+ + Lipid IV(A)  (cytosol)
   Genes: ARNIT_RS09325

13. UDP-2,3-bis[(3R)-3-hydroxymyristoyl]-alpha-D-glucosamine 2,3-bis[(3R)-3-hydroxymyristoyl]-beta-D-glucosaminyl 1-phosphate phosphohydrolase, EC 3.6.1.54
   H2O + UDP-2,3-bis(3-hydroxytetradecanoyl)glucosamine → 2 H+ + UMP + Lipid X  (cytosol)

14. D-glycero-beta-D-manno-heptose-7-phosphate aldose-ketose-isomerase, EC 5.3.1.28
   Sedoheptulose7-phosphate → D-Glycero-D-manno-heptose7-phosphate  (cytosol)

15. ATP:D-glycero-beta-D-manno-heptose 7-phosphate 1-phosphotransferase, EC 2.7.1.167
   ATP + D-Glycero-D-manno-heptose7-phosphate → ADP + H+ + D-Glycero-D-manno-heptose1-7-bisphosphate  (cytosol)

16. D-glycero-beta-D-manno-heptose 1,7-bisphosphate 7-phosphohydrolase, EC 3.1.3.82
   H2O + D-Glycero-D-manno-heptose1-7-bisphosphate → Phosphate + D-Glycero-D-manno-heptose1-phosphate  (cytosol)
   Genes: ARNIT_RS04700

17. ATP:D-glycero-beta-D-manno-heptose 1-phosphate adenylyltransferase, EC 2.7.7.70
   ATP + D-Glycero-D-manno-heptose1-phosphate → PPi + ADP-D-glycero-D-manno-heptose  (cytosol)

18. ADP-D-glycero-D-manno-heptose 6-epimerase, EC 5.1.3.20
   ADP-D-glycero-D-manno-heptose ⇌ ADP-L-glycero-D-manno-heptose  (cytosol)
   Genes: ARNIT_RS04710

Subsystem: Lipopolysaccharide biosynthesis